A KEGG organism pathway
Organism: Ruegeria sp. AD91A (Prokaryotes > Bacteria > Alphaproteobacteria > Ruegeria)
Derived from the reference map by orthology, which does not show that the pathway is active here.

[Reactions]
  di-trans,poly-cis-Undecaprenyl diphosphate => di-trans,poly-cis-Undecaprenyl phosphate. di-trans,poly-cis-Undecaprenyl diphosphate + H2O <=> di-trans,poly-cis-Undecaprenyl phosphate + Orthophosphate (R05627, EC 3.6.1.27). Catalysed by undecaprenyl-diphosphatase: D1823_14435.

Name of this pathway: Teichoic acid biosynthesis - Ruegeria sp. AD91A
KEGG pathway rua00552
Class: Metabolism > Glycan biosynthesis and metabolism
